Alternate Carbon Metabolism in an organism or community that the file does not name
Subsystem of SRR9220208.asm1 (Gibbons-Lab/2021_microbiome_course_data), a genome-scale metabolic model of an organism or community that the file does not name. It holds 108 reactions and 79 genes.
The model file names no subsystems; reactions are grouped by the subsystem or pathway that their identifiers have in BiGG, VMH, KEGG or MetaCyc, so a group may be only a fragment of its pathway.

- (S)-Propane-1,2-diol [extracellular space] <-> (S)-Propane-1,2-diol [cytosol]. S-Propane-1,2-diol facilitated transport, encoded by k141_71_2.
- H+ + L-Lactaldehyde + NADH <-> (S)-Propane-1,2-diol + NAD+ in the cytosol. Lacaldehyde reductase (S-propane-1,2-diol forming) (EC 1.1.1.77), encoded by k141_12_103 or k141_57_2.
- 3-Hydroxypropanal + H+ + NADPH <-> 1,3-Propanediol + NADP+ in the cytosol. 1,3-propanediol dehydrogenase, encoded by k141_12_6.
- Arbutin 6-phosphate + H2O -> D-Glucose 6-phosphate + Hydroquinone in the cytosol. Arbutin 6-phosphate glucohydrolase (EC 3.2.1.86), encoded by k141_15_14 or k141_51_11.
- D-Glucose 1-phosphate <-> D-Glucose 6-phosphate in the cytosol. Phosphoglucomutase (EC 5.4.2.2, 5.4.2.5, 5.4.2.8), encoded by k141_24_8 or k141_24_97 or k141_32_1 or k141_69_65 or k141_82_112 or k141_88_10 or k141_91_104 or k141_91_61.
- N-acetylmuramate 6-phosphate + H2O -> N-Acetyl-D-glucosamine 6-phosphate + D-Lactate in the cytosol. N-acetylmuramate 6-phosphate hydrolase (EC 4.2.1.126), encoded by k141_15_44.
- N-Acetyl-D-glucosamine 6-phosphate + H2O -> Acetate + D-Glucosamine 6-phosphate in the cytosol. N-acetylglucosamine-6-phosphate deacetylase (EC 3.5.1.25), encoded by k141_37_31.
- D-Glucosamine 6-phosphate + H2O -> D-Fructose 6-phosphate + Ammonium in the cytosol. Glucosamine-6-phosphate deaminase (EC 3.5.99.6), encoded by k141_69_67.
- Allulose 6-phosphate <-> D-Fructose 6-phosphate in the cytosol. Allulose 6-phosphate epimerase (EC 5.1.3.-), encoded by k141_56_88.
- D-Fructose 6-phosphate + H2O -> D-Fructose + Phosphate in the cytosol. D-fructose 6-phosphate phosphatase, encoded by k141_24_8 or k141_56_34 or k141_87_11 or k141_91_62 or k141_91_85.
- ATP + D-Fructose -> ADP + D-Fructose 6-phosphate + H+ in the cytosol. Hexokinase (D-fructose:ATP) (EC 2.7.1.1, 2.7.1.4), encoded by k141_44_17 or k141_51_2 or k141_53_26 or k141_91_111.
- D-Mannose 6-phosphate <-> D-Fructose 6-phosphate in the cytosol. Mannose-6-phosphate isomerase (EC 5.3.1.8), encoded by k141_52_1 or k141_82_111.
- NAD+ + D-Sorbitol 6-phosphate <-> D-Fructose 6-phosphate + H+ + NADH in the cytosol. Sorbitol-6-phosphate dehydrogenase (EC 1.1.1.140), encoded by k141_24_53.
- N-Acetyl-D-mannosamine 6-phosphate <-> N-Acetyl-D-glucosamine 6-phosphate in the cytosol. N-acetylmannosamine 6-phosphate epimerase (EC 5.1.3.9), encoded by k141_91_110.
- Adenosine + H2O -> Adenine + D-Ribose in the cytosol. Adenosine hydrolase (EC 3.2.2.1, 3.2.2.7, 3.2.2.8), encoded by k141_51_3.
- ATP + D-Ribose -> ADP + H+ + Alpha-D-Ribose 5-phosphate in the cytosol. Ribokinase (EC 2.7.1.15), encoded by k141_51_2.
- Alpha-D-Ribose 1-phosphate <-> Alpha-D-Ribose 5-phosphate in the cytosol. Phosphopentomutase (EC 5.4.2.2, 5.4.2.7), encoded by k141_24_97 or k141_32_1 or k141_69_65 or k141_82_112 or k141_88_10.
- H2O + Alpha-D-Ribose 5-phosphate -> Phosphate + D-Ribose in the cytosol. Ribose 5-phosphate phosphatase, encoded by k141_24_8 or k141_56_34 or k141_91_62 or k141_91_85.
- Butanol + NAD+ <-> Butanal + H+ + NADH in the cytosol. Alcohol dehydrogenase (butanol) (EC 1.1.1.-), encoded by k141_56_157 or k141_57_2.
- Butanal + H2O + NAD+ -> Butyrate (n-C4:0) + 2 H+ + NADH in the cytosol. Aldehyde dehydrogenase (butanal, NAD), encoded by k141_12_103.
- H2O + NAD+ + Phenylacetaldehyde <-> 2 H+ + NADH + Phenylacetic acid in the cytosol. Aldehyde dehydrogenase (phenylacetaldehyde, NAD) (EC 1.2.1.39, 1.2.1.5), encoded by k141_12_103.
- H2O + NADP+ + Propanal -> 2 H+ + NADPH + Propionate (n-C3:0) in the cytosol. Aldehyde dehydrogenase (propanal, NADP), encoded by k141_12_6.
- ADP + Propanoyl phosphate <-> ATP + Propionate (n-C3:0) in the cytosol. Propionate kinase (EC 2.7.2.15), encoded by k141_91_13 or k141_91_14.
- D-Allose + ATP -> ADP + D-Allose 6-phosphate + H+ in the cytosol. Allose kinase (EC 2.7.1.55), no gene assigned.
- D-Allose 6-phosphate <-> Allulose 6-phosphate in the cytosol. Allose 6-phosphate isomerase (EC 5.3.1.6), encoded by k141_82_176.
- D-Altronate -> 2-Dehydro-3-deoxy-D-gluconate + H2O in the cytosol. Altronate hydrolase (EC 4.2.1.7), encoded by k141_69_15.
- 2-Dehydro-3-deoxy-D-gluconate + ATP -> 2-Dehydro-3-deoxy-D-gluconate 6-phosphate + ADP + H+ in the cytosol. 2-dehydro-3-deoxygluconokinase (EC 2.7.1.178, 2.7.1.45), encoded by k141_69_28.
- N-Acetyl-D-mannosamine + ATP -> N-Acetyl-D-mannosamine 6-phosphate + ADP + H+ in the cytosol. N-acetyl-D-mannosamine kinase (EC 2.7.1.60), encoded by k141_52_7 or k141_53_26.
- L-Arginine + H2O -> L-Citrulline + Ammonium in the cytosol. Arginine deiminase (EC 3.5.3.6), encoded by k141_45_1.
- L-ascorbate-6-phosphate + H2O -> 3-keto-L-gulonate-6-phosphate + H+ in the cytosol. L-ascorbate 6-phosphate lactonase (EC 3.1.1.-), no gene assigned.
- 3-keto-L-gulonate-6-phosphate + H+ -> CO2 + L-Xylulose 5-phosphate in the cytosol. 3-keto-L-gulonate 6-phosphate decarboxylase (EC 4.1.1.85), no gene assigned.
- L-Xylulose 5-phosphate -> L-Ribulose 5-phosphate in the cytosol. L-xylulose 5-phosphate 3-epimerase (EC 5.-.-.-, 5.1.3.22), no gene assigned.
- L-Ribulose 5-phosphate <-> D-Xylulose 5-phosphate in the cytosol. L-ribulose-phosphate 4-epimerase (EC 5.1.3.4), encoded by k141_56_88.
- 6-Phospho-beta-D-glucosyl-(1,4)-D-glucose + H2O -> D-Glucose 6-phosphate + D-Glucose in the cytosol. 6-phospho-beta-glucosidase, encoded by k141_15_14 or k141_44_24 or k141_51_11.
- Cyclic diguanosine monophosphate + H2O -> 5-Phosphoguanylyl(3->5)guanosine + H+ in the cytosol. 3,5-cyclic-nucleotide phosphodiesterase, encoded by k141_12_78 or k141_12_79 or k141_7_39.
- 2,3-diaminopropionate + H2O + H+ -> 2 Ammonium + Pyruvate in the cytosol. 2,3-diaminopropionate amonnia lyase (EC 4.3.1.15), encoded by k141_20_6.
- Methylisocitrate <-> Pyruvate + Succinate in the cytosol. Methylisocitrate lyase (EC 4.1.3.30), no gene assigned.
- Diacetylchitobiose-6-phosphate + H2O -> N-Acetyl-D-glucosamine 6-phosphate + N-Acetyl-D-glucosamine in the cytosol. Diacetylchitobiose-6-phosphate hydrolase, encoded by k141_15_14.
- 2,5-diketo-D-gluconate + H+ + NADPH -> 2-Dehydro-L-gulonate + NADP+ in the cytosol. 2,5-diketo-D-gluconate reductase, encoded by k141_12_7 or k141_12_8.
- 2-Dehydro-L-gulonate + H+ + NADH -> D-Gluconate + NAD+ in the cytosol. 2-Dehydro-L-gulonate reductase to gluconate (NADH), no gene assigned.
- D-Gluconate + NAD+ <-> 5-Dehydro-D-gluconate + H+ + NADH in the cytosol. 5-keto-D-gluconate 5-reductase, encoded by k141_69_25.
- 5-Dehydro-D-gluconate + H+ + NADPH -> D-Gluconate + NADP+ in the cytosol. 5-dehydro-D-gluconate reductase (EC 1.1.1.69), encoded by k141_69_25.
- ATP + Deoxyribose -> 2-Deoxy-D-ribose 5-phosphate + ADP + H+ in the cytosol. Deoxyribokinase (EC 2.7.1.15), encoded by k141_51_2.
- 2-Deoxy-D-ribose 5-phosphate -> Acetaldehyde + Glyceraldehyde 3-phosphate in the cytosol. Deoxyribose-phosphate aldolase (EC 4.1.2.4), no gene assigned.
- Acetaldehyde + H2O + NAD+ -> Acetate + 2 H+ + NADH in the cytosol. Aldehyde dehydrogenase (acetaldehyde, NAD) (EC 1.2.1.3, 1.2.1.5), encoded by k141_12_103.
- Acetaldehyde + H2O + NADP+ -> Acetate + 2 H+ + NADPH in the cytosol. Aldehyde dehydrogenase (acetaldehyde, NADP) (EC 1.2.1.-, 1.2.1.4, 1.2.1.5), encoded by k141_12_103 or k141_12_6.
- Glyceraldehyde 3-phosphate + H2O -> D-Glyceraldehyde + Phosphate in the cytosol. Glyceraldehyde-3-phosphate phosphatase, encoded by k141_91_61.
- D-Glyceraldehyde + H+ + NADH <-> Glycerol + NAD+ in the cytosol. Alcohol dehydrogenase (glycerol) (EC 1.1.1.21, 1.1.1.72), encoded by k141_56_157 or k141_57_2.
- Glycerol + NAD+ -> Dihydroxyacetone + H+ + NADH in the cytosol. Glycerol dehydrogenase (EC 1.1.1.6), encoded by k141_69_80.
- Dihydroxyacetone + Phosphoenolpyruvate -> Dihydroxyacetone phosphate + Pyruvate in the cytosol. Dihydroxyacetone phosphotransferase (EC 2.7.1.121), encoded by k141_82_15.
- Dihydroxyacetone phosphate + H2O -> Dihydroxyacetone + Phosphate in the cytosol. Alkaline phosphatase (EC 3.1.3.1, 3.1.3.2), encoded by k141_24_8.
- Glycerol 3-phosphate + NADP+ <-> Dihydroxyacetone phosphate + H+ + NADPH in the cytosol. Glycerol-3-phosphate dehydrogenase (NADP) (EC 1.1.1.94), encoded by k141_56_87.
- D-Tagatose 1,6-biphosphate <-> Dihydroxyacetone phosphate + Glyceraldehyde 3-phosphate in the cytosol. Tagatose-bisphosphate aldolase (EC 4.1.2.40), encoded by k141_68_20.
- ATP + Glycerol -> ADP + Glycerol 3-phosphate + H+ in the cytosol. Glycerol kinase (EC 2.7.1.30), encoded by k141_24_81 or k141_51_8.
- Glycerol 3-phosphate + H2O -> Glycerol + Phosphate in the cytosol. Glycerol-3-phosphatase (EC 3.1.3.2, 3.1.3.21), encoded by k141_91_85.
- D-Fructose 1-phosphate + H2O -> D-Fructose + Phosphate in the cytosol. D-fructose 1-phosphate phosphatase, encoded by k141_24_8 or k141_56_34 or k141_91_62 or k141_91_85.
- H2O + Sucrose 6-phosphate -> D-Fructose + D-Glucose 6-phosphate in the cytosol. Beta-fructofuranosidase (EC 3.2.1.26), no gene assigned.
- ATP + D-Fructose 1-phosphate -> ADP + D-Fructose 1,6-bisphosphate + H+ in the cytosol. Fructose-1-phosphate kinase (EC 2.7.1.56), encoded by k141_37_34 or k141_68_26 or k141_82_13 or k141_82_14.
- D-Galactarate -> 5-Dehydro-4-deoxy-D-glucarate + H2O in the cytosol. Galactarate dehydratase (EC 4.2.1.42), encoded by k141_69_15.
- 5-Dehydro-4-deoxy-D-glucarate -> 2-Hydroxy-3-oxopropanoate + Pyruvate in the cytosol. 5-dehydro-4-deoxyglucarate aldolase (EC 4.1.2.20), no gene assigned.
- 2-Hydroxy-3-oxopropanoate + H+ + NADH <-> (R)-Glycerate + NAD+ in the cytosol. Tartronate semialdehyde reductase (EC 1.1.1.60), encoded by k141_37_17.
- H2O + Melibiose -> D-Galactose + D-Glucose in the cytosol. A-galactosidase (melibiose) (EC 3.2.1.22), encoded by k141_56_28.
- Galactitol 1-phosphate + NAD+ <-> H+ + NADH + D-Tagatose 6-phosphate in the cytosol. Galactitol-1-phosphate dehydrogenase (EC 1.1.1.251), no gene assigned.
- ATP + D-Tagatose 6-phosphate -> ADP + H+ + D-Tagatose 1,6-biphosphate in the cytosol. Phosphofructokinase (EC 2.7.1.11, 2.7.1.144, 2.7.1.56), encoded by k141_37_34 or k141_7_48.
- 6-Phospho-D-gluconate + H2O -> D-Gluconate + Phosphate in the cytosol. Phosphogluconate phosphatase, encoded by k141_24_8 or k141_91_61.
- D-Galacturonate <-> D-Tagaturonate in the cytosol. Glucuronate isomerase (D-galacturonate) (EC 5.3.1.12), encoded by k141_69_13.
- D-Altronate + NAD+ <-> H+ + NADH + D-Tagaturonate in the cytosol. Tagaturonate reductase (EC 1.1.1.58), encoded by k141_69_14.
- H+ + Hydroxypyruvate + NADH -> (R)-Glycerate + NAD+ in the cytosol. Hydroxypyruvate reductase (NADH) (EC 1.1.1.26, 1.1.1.29, 1.1.1.81), encoded by k141_81_16 or k141_91_45.
- Acetyl-CoA + Hexanoate (n-C6:0) -> Acetate + Hexanoyl-CoA (n-C6:0CoA) in the cytosol. Acetyl-CoA:hexanoate-CoA transferase (EC 2.8.3.8), no gene assigned.
- 2-Inosose + H+ + NADPH -> Myo-Inositol + NADP+ in the cytosol. Ketoinositol reductase, encoded by k141_16_18.
- Myo-Inositol + O2 <-> D-Glucuronate + H2O + H+ in the cytosol. Myo-Inositol:oxygen oxidoreductase (EC 1.13.99.1), no gene assigned.
- D-Glucuronate <-> D-Fructuronate in the cytosol. Glucuronate isomerase (D-glucuronate) (EC 5.3.1.12), encoded by k141_69_13.
- H2O + Lactose -> D-Galactose + D-Glucose in the periplasm. B-galactosidase (EC 3.2.1.108, 3.2.1.23), no gene assigned.
- H2O + L-Lactaldehyde + NAD+ -> 2 H+ + L-Lactate + NADH in the cytosol. Lactaldehyde dehydrogenase (EC 1.2.1.22), encoded by k141_12_103.
- D-Malate + NAD+ -> CO2 + NADH + Pyruvate in the cytosol. Malate decarboxylating oxidoreductase (decarboxylating) (EC 1.1.1.83), encoded by k141_75_34.
- H2O + 2(alpha-D-Mannosyl-6-phosphate)-D-glycerate -> (R)-Glycerate + D-Mannose 6-phosphate in the cytosol. 2-O-alpha-mannosyl-6-phosphate-D-glycerate hydrolase (EC 3.2.1.170), no gene assigned.
- H2O + D-Mannose 6-phosphate -> D-Mannose + Phosphate in the cytosol. Mannose 6-phosphate phosphatase, encoded by k141_87_11 or k141_91_61 or k141_91_62 or k141_91_85.
- ATP + D-Mannose -> ADP + H+ + D-Mannose 6-phosphate in the cytosol. Hexokinase (D-mannose:ATP) (EC 2.7.1.1, 2.7.1.7), encoded by k141_44_17 or k141_91_111.
- D-Mannose 1-phosphate <-> D-Mannose 6-phosphate in the cytosol. Phosphomannomutase (EC 5.4.2.8), encoded by k141_24_97 or k141_32_1 or k141_69_65 or k141_82_112 or k141_88_10.
- FAD + Isovaleryl-CoA <-> 3-Methylbut-2-enoyl-CoA + FADH2 in the cytosol. 3-Methylbutanoyl-CoA:(acceptor) 2,3-oxidoreductase (EC 1.3.8.4, 1.3.8.7, 1.3.99.10), no gene assigned.
- 2-Oxobutanoate + CoA -> Formate + Propanoyl-CoA in the cytosol. 2-Oxobutanoate formate lyase (EC 2.3.1.54), encoded by k141_7_64 or k141_7_66 or k141_7_67 or (k141_7_64 and k141_7_67) or (k141_7_64 and k141_7_66 and k141_7_67).
- H2O + Oxaloacetate + Propanoyl-CoA -> 2-Methylcitrate + CoA + H+ in the cytosol. 2-methylcitrate synthase (EC 2.3.3.5), encoded by k141_87_9.
- Phosphate + Propanoyl-CoA -> CoA + Propanoyl phosphate in the cytosol. Phosphate acetyltransferase (EC 2.3.1.222, 2.3.1.8), encoded by k141_91_12.
- 2-Phosphoglycolate + H2O -> Glycolate + Phosphate in the cytosol. Phosphoglycolate phosphatase (EC 3.1.3.18), encoded by k141_24_8 or k141_57_52 or k141_77_20 or k141_91_61.
- Glycolate + Ubiquinone-8 -> Glyoxylate + Ubiquinol-8 in the cytosol. Glycolate oxidase, encoded by k141_86_33.
- Glycolate + Menaquinone 8 -> Glyoxylate + Menaquinol 8 in the cytosol. Glycolate oxidase, encoded by k141_86_33.
- 2-Demethylmenaquinone 8 + Glycolate -> 2-Demethylmenaquinol 8 + Glyoxylate in the cytosol. Glycolate oxidase, encoded by k141_86_33.
- H+ + D-Lactaldehyde + NADPH -> (R)-Propane-1,2-diol + NADP+ in the cytosol. Propane-1,2-diol:NADP+ 1-oxidoreductase (EC 1.1.1), encoded by k141_12_7 or k141_12_8.
- H2O + D-Ribulose 5-phosphate -> Phosphate + D-Ribulose in the cytosol. Ribulose-5-Phosphate Phosphatase, encoded by k141_56_34.
- H2O + Sucrose -> D-Fructose + D-Glucose in the cytosol. Sucrose hydrolyzing enzyme (EC 2.4.1.10, 2.4.1.4, 2.4.1.9, 3.2.1.10, 3.2.1.20, 3.2.1.26, 3.2.1.48), no gene assigned.
- ATP + D-Tagatose-1-phosphate -> ADP + 3 H+ + D-Tagatose 1,6-biphosphate in the cytosol. D Tagatose 1 phosphate kinase, encoded by k141_82_13.
- H2O + Alpha,alpha'-Trehalose 6-phosphate -> Phosphate + Trehalose in the cytosol. Trehalose-phosphatase (EC 3.1.3.12), encoded by k141_91_13.
- Trehalose <-> Maltose in the cytosol. Maltose trehalose isomerase (EC 5.4.99.16), no gene assigned.
- Maltose + Maltotriose -> D-Glucose + Maltotetraose in the cytosol. Amylomaltase (maltotriose) (EC 2.4.1.25), encoded by k141_27_12.
- Maltose + Maltotetraose -> D-Glucose + Maltopentaose in the cytosol. Amylomaltase (maltotetraose) (EC 2.4.1.25), encoded by k141_27_12.
- Maltose + Maltopentaose -> D-Glucose + Maltohexaose in the cytosol. Amylomaltase (maltopentaose) (EC 2.4.1.25), encoded by k141_27_12.
- Maltose + Maltohexaose -> D-Glucose + Maltoheptaose in the cytosol. Amylomaltase (maltohexaose) (EC 2.4.1.25), encoded by k141_27_12.
- H2O + Maltoheptaose -> D-Glucose + Maltohexaose in the cytosol. Maltodextrin glucosidase (maltoheptaose) (EC 3.2.1.20), encoded by k141_56_28.
- H2O + Maltohexaose -> D-Glucose + Maltopentaose in the cytosol. Maltodextrin glucosidase (maltohexaose) (EC 3.2.1.20), encoded by k141_56_28.
- H2O + Maltopentaose -> D-Glucose + Maltotetraose in the cytosol. Maltodextrin glucosidase (maltopentaose) (EC 3.2.1.20, 3.2.1.74), encoded by k141_56_28.
- H2O + Maltotetraose -> D-Glucose + Maltotriose in the cytosol. Maltodextrin glucosidase (maltotetraose), encoded by k141_56_28.
- H2O + Maltotriose -> D-Glucose + Maltose in the cytosol. Maltodextrin glucosidase (maltotriose) (EC 3.2.1.20), encoded by k141_56_28.
- Maltopentaose + Phosphate <-> D-Glucose 1-phosphate + Maltotetraose in the cytosol. Maltodextrin phosphorylase (maltopentaose) (EC 2.4.1.1), encoded by k141_27_11 or k141_56_32.
- Maltohexaose + Phosphate <-> D-Glucose 1-phosphate + Maltopentaose in the cytosol. Maltodextrin phosphorylase (maltohexaose) (EC 2.4.1.1), encoded by k141_27_11 or k141_56_32.
- Maltoheptaose + Phosphate <-> D-Glucose 1-phosphate + Maltohexaose in the cytosol. Maltodextrin phosphorylase (maltoheptaose) (EC 2.4.1.1), encoded by k141_27_11 or k141_56_32.
- Maltotetraose -> Maltosyltrehalose in the cytosol. Maltooligosyltrehalose synthase (maltotetraose), encoded by k141_56_28.
- H2O + Maltosyltrehalose -> Maltose + Trehalose in the cytosol. Maltooligosyltrehalose trehalohydrolase (maltosyltrehalose), encoded by k141_56_28.
- UDPglucose <-> UDPgalactose in the cytosol. UDPglucose 4-epimerase (EC 5.1.3.2), encoded by k141_56_40 or k141_90_3.